L-glutamate degradation V (via hydroxyglutarate) in an organism or community that the file does not name
Subsystem of C_symbiosum (DriesClose/Validation-PaRMMoSaHN), a genome-scale metabolic model of an organism or community that the file does not name. It holds 39 reactions and 21 genes.

reaction | equation | compartment | EC | gene rule | PMID
L-Glutamate:NAD+ oxidoreductase (deaminating) | H2O + NAD + L-Glutamate ⇌ H+ + NH3 + NADH + 2-Oxoglutarate | cytosol | 1.4.1.2 | NOEMGP_08955 or NOEMGP_13105 or NOEMGP_13325 | -
(S)-alpha-hydroxyglutarate dehydrogenase | NAD + (S)-2-Hydroxyglutarate ⇌ H+ + NADH + 2-Oxoglutarate | cytosol | 1.1.1.399 | NOEMGP_08385 | -
rxn11732 | NAD + 2-Hydroxyglutarate ⇌ H+ + NADH + 2-Oxoglutarate | cytosol | 1.1.1.399 | NOEMGP_08385 | -
KETOGLUTREDUCT-RXN | NAD + (R)-2-Hydroxyglutarate ⇌ H+ + NADH + 2-Oxoglutarate | cytosol | 1.1.1.399 | NOEMGP_08385 | -
(S)-3-Hydroxybutanoyl-CoA:NAD+ oxidoreductase | NAD + (S)-3-Hydroxybutyryl-CoA ⇌ H+ + NADH + Acetoacetyl-CoA | cytosol | 1.1.1.35 | NOEMGP_10635 or NOEMGP_14205 or NOEMGP_15045 | -
Acetyl-CoA:acetyl-CoA C-acetyltransferase | 2 Acetyl-CoA ⇌ CoA + Acetoacetyl-CoA | cytosol | 2.3.1.16, 2.3.1.9 | NOEMGP_10645 or NOEMGP_14215 or NOEMGP_15040 | -
Acetoacetyl-CoA:acetate CoA-transferase | Acetate + Acetoacetyl-CoA ⇌ Acetyl-CoA + Acetoacetate | cytosol | 2.8.3.1, 2.8.3.8 | NOEMGP_10680 | -
butanoyl-CoA:acetyl-CoA C-butanoyltransferase | Acetyl-CoA + Butyryl-CoA ⇌ CoA + 3-Oxohexanoyl-CoA | cytosol | 2.3.1.9, 2.3.1.16 | NOEMGP_10645 or NOEMGP_14215 or NOEMGP_15040 | -
(S)-Hydroxyhexanoyl-CoA:NAD+ oxidoreductase | NAD + (S)-Hydroxyhexanoyl-CoA ⇌ H+ + NADH + 3-Oxohexanoyl-CoA | cytosol | 1.1.1.35 | NOEMGP_10635 or NOEMGP_14205 or NOEMGP_15045 | -
Butanoyl-CoA:acetate CoA-transferase | Acetate + Butyryl-CoA ⇌ Acetyl-CoA + Butyrate | cytosol | 2.8.3.8 | NOEMGP_10680 | -
(E)-Glutaconate CoA-transferase | H+ + Acetyl-CoA + Glutaconic acid ⇌ Acetate + Glutaconyl-1-CoA | cytosol | 2.8.3.12 | NOEMGP_18315 and NOEMGP_18320 | -
(E)-Glutaconate CoA-transferase | H+ + Acetyl-CoA + 2-Hydroxyglutarate ⇌ Acetate + 2-Hydroxyglutaryl-CoA | cytosol | 2.8.3.12 | NOEMGP_18315 and NOEMGP_18320 | -
rxn03799 | H+ + Acetyl-CoA + Acrylate ⇌ Acetate + Acrylyl-CoA | cytosol | 2.8.3.12 | NOEMGP_18315 and NOEMGP_18320 | -
Acyl-CoA:acetate CoA-transferase | Acetate + Acyl-CoA → H+ + Acetyl-CoA + Alkanate | cytosol | 2.8.3.1, 2.8.3.8 | NOEMGP_10680 | -
3-hydroxy-5-oxohexanoyl-CoA:acetate CoA-transferase | H+ + Acetyl-CoA + 3-Hydroxy-5-oxohexanoate ⇌ Acetate + 3-Hydroxy-5-oxohexanoyl-CoA | cytosol | 2.8.3.1, 2.8.3.8 | NOEMGP_10680 | -
Acetyl-CoA:hexanoate-CoA transferase | Acetyl-CoA + Hexanoate ⇌ Acetate + Hexanoyl-CoA | cytosol | 2.8.3.1, 2.8.3.8 | NOEMGP_10680 | -
(E)-Glutaconate CoA-transferase | H+ + Acetyl-CoA + (R)-2-Hydroxyglutarate ⇌ Acetate + 2-Hydroxyglutaryl-CoA | cytosol | 2.8.3.12 | NOEMGP_18315 and NOEMGP_18320 | -
(E)-Glutaconate CoA-transferase | H+ + Acetyl-CoA + (S)-2-Hydroxyglutarate ⇌ Acetate + 2-Hydroxyglutaryl-CoA | cytosol | 2.8.3.12 | NOEMGP_18315 and NOEMGP_18320 | -
(S)-3-Hydroxybutanoyl-CoA hydro-lyase | (S)-3-Hydroxybutyryl-CoA ⇌ H2O + Crotonyl-CoA | cytosol | 4.2.1.55 | NOEMGP_10640 or NOEMGP_10675 or NOEMGP_14210 or NOEMGP_15035 | -
(3R)-3-Hydroxybutanoyl-CoA hydro-lyase | (R)-3-Hydroxybutanoyl-CoA ⇌ H2O + Crotonyl-CoA | cytosol | 4.2.1.55 | NOEMGP_10640 or NOEMGP_10675 or NOEMGP_14210 or NOEMGP_15035 | -
rxn03874 | H2O + H+ + Crotonyl-CoA ⇌ 3-Hydroxybutanoyl-CoA | cytosol | 4.2.1.55 | NOEMGP_10640 or NOEMGP_10675 or NOEMGP_14210 or NOEMGP_15035 | -
Butyryl-CoA dehydrogenase (Etf complex) | 2 NADH + Crotonyl-CoA + 2 Oxidizedferredoxin → 2 NAD + Butyryl-CoA + 2 Reducedferredoxin | cytosol | 1.3.1.109 | (NOEMGP_09925 or NOEMGP_10620 or NOEMGP_10705) and NOEMGP_10625 | -
(S)-3-Hydroxyhexadecanoyl-CoA:NAD+ oxidoreductase | NAD + (S)-3-Hydroxyhexadecanoyl-CoA ⇌ H+ + NADH + 3-Oxopalmitoyl-CoA | cytosol | 1.1.1.35 | NOEMGP_10635 or NOEMGP_14205 or NOEMGP_15045 | -
(S)-3-Hydroxydodecanoyl-CoA:NAD+ oxidoreductase | NAD + (S)-3-Hydroxydodecanoyl-CoA ⇌ H+ + NADH + 3-Oxododecanoyl-CoA | cytosol | 1.1.1.35 | NOEMGP_10635 or NOEMGP_14205 or NOEMGP_15045 | -
(S)-Hydroxydecanoyl-CoA:NAD+ oxidoreductase | NAD + (S)-Hydroxydecanoyl-CoA ⇌ H+ + NADH + 3-Oxodecanoyl-CoA | cytosol | 1.1.1.35 | NOEMGP_10635 or NOEMGP_14205 or NOEMGP_15045 | -
(S)-Hydroxyoctanoyl-CoA:NAD+ oxidoreductase | NAD + (S)-Hydroxyoctanoyl-CoA ⇌ H+ + NADH + 3-Oxooctanoyl-CoA | cytosol | 1.1.1.35 | NOEMGP_10635 or NOEMGP_14205 or NOEMGP_15045 | -
3alpha,7alpha,24-trihydroxy-5beta-cholestanoyl-CoA:NAD+ oxidoreductase | NAD + 3alpha,7alpha,24-Trihydroxy-5beta-cholestanoyl-CoA ⇌ H+ + NADH + 3alpha,7alpha-Dihydroxy-5beta-24-oxocholestanoyl-CoA | cytosol | 1.1.1.35 | NOEMGP_10635 or NOEMGP_14205 or NOEMGP_15045 | -
3alpha,7alpha,12alpha,24-tetrahydroxy-5beta-cholestanoyl-CoA:NAD+ oxidoreductase | NAD + 3alpha,7alpha,12alpha,24-Tetrahydroxy-5beta-cholestanoyl-CoA ⇌ H+ + NADH + 3alpha,7alpha,12alpha-Trihydroxy-5beta-24-oxocholestanoyl-CoA | cytosol | 1.1.1.35 | NOEMGP_10635 or NOEMGP_14205 or NOEMGP_15045 | -
3alpha,7alpha,12alpha,24-tetrahydroxy-5beta-cholestanoyl-CoA:NAD+ oxidoreductase | NAD + (24R,25R)-3alpha,7alpha,12alpha,24-Tetrahydroxy-5beta-cholestan-26- oyl-CoA ⇌ H+ + NADH + 3alpha,7alpha,12alpha-Trihydroxy-5beta-24-oxocholestanoyl-CoA | cytosol | 1.1.1.35 | NOEMGP_10635 or NOEMGP_14205 or NOEMGP_15045 | -
(3S)-3-Hydroxyacyl-CoA:NAD+ oxidoreductase | NAD + (Hydroxymethylphenyl)succinyl-CoA ⇌ H+ + NADH + Benzoylsuccinyl-CoA | cytosol | 1.1.1.35 | NOEMGP_10635 or NOEMGP_14205 or NOEMGP_15045 | -
(S)-3-hydroxyacyl-CoA:NAD+ oxidoreductase | H+ + NADH + 3-Oxoadipyl-CoA → NAD + (3S)-3-Hydroxyadipyl-CoA | cytosol | 1.1.1.35 | NOEMGP_10635 or NOEMGP_14205 or NOEMGP_15045 | -
(3S)-3-Hydroxyacyl-CoA:NAD+ oxidoreductase | NAD + (S)-3-Hydroxyacyl-CoA ⇌ H+ + NADH + 3-Oxoacyl-CoA | cytosol | 1.1.1.35 | NOEMGP_10635 or NOEMGP_14205 or NOEMGP_15045 | -
(S)-3-Hydroxytetradecanoyl-CoA:NAD+ oxidoreductase | H+ + NADH + 3-Oxotetradecanoyl-CoA → NAD + (S)-3-Hydroxytetradecanoyl-CoA | cytosol | 1.1.1.35 | NOEMGP_10635 or NOEMGP_14205 or NOEMGP_15045 | -
rxn07680 | NAD + 3-Hydroxy-OPC8-CoA ⇌ H+ + NADH + 3-Oxo-OPC8-CoA | cytosol | 1.1.1.35 | NOEMGP_10635 or NOEMGP_14205 or NOEMGP_15045 | -
rxn07684 | NAD + 3-Hydroxy-OPC6-CoA ⇌ H+ + NADH + 3-Oxo-OPC6-CoA | cytosol | 1.1.1.35 | NOEMGP_10635 or NOEMGP_14205 or NOEMGP_15045 | -
rxn07688 | NAD + 3-Hydroxy-OPC4-CoA ⇌ H+ + NADH + 3-Oxo-OPC4-CoA | cytosol | 1.1.1.35 | NOEMGP_10635 or NOEMGP_14205 or NOEMGP_15045 | -
3-hydroxy-5-methylhex-4-enoyl-CoA:NAD+ oxidoreductase | NAD + 3-Hydroxy-5-methylhex-4-enoyl-CoA ⇌ H+ + NADH + 5-Methyl-3-oxo-4-hexenoyl-CoA | cytosol | 1.1.1.35 | NOEMGP_10635 or NOEMGP_14205 or NOEMGP_15045 | -
3-hydroxyacyl-CoA dehydrogenase (3-oxooctadecanoyl-CoA) | NAD + (S)-3-Hydroxyoctadecanoyl-CoA → H+ + NADH + 3-Oxostearoyl-CoA | cytosol | 1.1.1.35 | NOEMGP_10635 or NOEMGP_14205 or NOEMGP_15045 | -
3-Hydroxy-2-methylpropanoate:NAD+ oxidoreductase | NAD + (2R)-3-hydroxy-2-methylpropanoate ⇌ H+ + NADH + (2S)-2-methyl-3-oxopropanoate | cytosol | 1.1.1.35 | NOEMGP_10635 or NOEMGP_14205 or NOEMGP_15045 | -